One subsystem of AGORA2 Acinetobacter baumannii OIFC109, a genome-scale metabolic model of Acinetobacter baumannii OIFC109, version 2.01: 30 reactions and 11 genes.

1. 3-deoxy-D-manno-octulosonic-acid 8-phosphate synthease, reversible, EC 2.5.1.55
   D-Arabinose 5-phosphate + H2O + Phosphoenolpyruvate <-> 3-Deoxy-D-manno-octulosonate 8-phosphate + phosphate  (cytosol)
   Genes: ACIN5109_RS16790
   MetaNetX MNXR3176

2. 3-deoxy-manno-octulosonate-8-phosphatase, EC 3.1.3.45
   H2O + 3-Deoxy-D-manno-octulosonate 8-phosphate -> 3-Deoxy-D-manno-2-octulosonate + phosphate  (cytosol)
   Genes: ACIN5109_RS11470
   MetaNetX MNXR3175

3. 3-deoxy-manno-octulosonate cytidylyltransferase, EC 2.7.7.38
   CTP + 3-Deoxy-D-manno-2-octulosonate -> CMP-3-deoxy-D-manno-octulosonate + Diphosphate  (cytosol)
   Genes: ACIN5109_RS18880
   MetaNetX MNXR69298

4. 3-deoxy-D-manno-octulosonic acid transferase, EC 2.4.99.13
   CMP-3-deoxy-D-manno-octulosonate + KDO-lipid IV(A) <-> CMP + H+ + KDO(2)-lipid IV(A)  (cytosol)
   MetaNetX MNXR3620

5. Endotoxin Synthesis (lauroyl transferase), EC 2.3.1.-
   Dodecanoyl-ACP (n-C12:0ACP) + KDO(2)-lipid IV(A) -> acyl carrier protein + KDO(2)-lipid IV(A) with laurate  (cytosol)
   Genes: ACIN5109_RS20335 or ACIN5109_RS11385 or ACIN5109_RS09090
   MetaNetX MNXR37169

6. Endotoxin Synthesis (myristoyl transferase), EC 2.3.1.-
   KDO(2)-lipid IV(A) with laurate + Myristoyl-ACP (n-C14:0ACP) -> acyl carrier protein + KDO(2)-lipid (A)  (cytosol)
   MetaNetX MNXR26675

7. heptosyltransferase I (LPS core synthesis), EC 2.4.1.-
   ADP-L-glycero-D-manno-heptose + KDO(2)-lipid (A) -> ADP + H+ + heptosyl-kdo2-lipidA  (cytosol)
   MetaNetX MNXR2941

8. heptosyltransferase II (LPS core synthesis), EC 2.4.1.-
   ADP-L-glycero-D-manno-heptose + heptosyl-kdo2-lipidA -> ADP + H+ + heptosyl-heptosyl-kdo2-lipidA  (cytosol)
   MetaNetX MNXR2942

9. LPS heptose kinase I (LPS core synthesis), EC 2.7.1.166
   ATP + heptosyl-heptosyl-kdo2-lipidA -> ADP + H+ + phospho-heptosyl-heptosyl-kdo2-lipidA  (cytosol)
   MetaNetX MNXR69227

10. heptosyltransferase III (LPS core synthesis), EC 2.4.1.-
   ADP-L-glycero-D-manno-heptose + phospho-heptosyl-heptosyl-kdo2-lipidA -> ADP + H+ + heptosyl-phospho-heptosyl-heptosyl-kdo2-lipidA  (cytosol)
   MetaNetX MNXR83108

11. LPS heptose kinase II (LPS core synthesis), EC 2.7.1.167
   ATP + heptosyl-phospho-heptosyl-heptosyl-kdo2-lipidA -> ADP + H+ + phospho-heptosyl-phospho-heptosyl-heptosyl-kdo2-lipidA  (cytosol)
   MetaNetX MNXR69228

12. 3-deoxy-D-manno-octulosonic acid transferase III (LPS core biosynthesis), EC 2.4.99.12
   CMP-3-deoxy-D-manno-octulosonate + phospho-heptosyl-phospho-heptosyl-heptosyl-kdo2-lipidA -> CMP + H+ + kdo-phospho-heptosyl-phospho-heptosyl-heptosyl-kdo2-lipidA  (cytosol)
   MetaNetX MNXR69478

13. rhamnosyltransferase I (LPS core biosynthesis), EC 2.4.1.-
   dTDP-L-rhamnose + kdo-phospho-heptosyl-phospho-heptosyl-heptosyl-kdo2-lipidA -> dTDP + H+ + inner core oligosaccharide lipid A (E coli)  (cytosol)
   MetaNetX MNXR94267

14. glucosyltransferase I (LPS core synthesis), EC 2.4.1.-
   inner core oligosaccharide lipid A (E coli) + UDPglucose -> glucosyl-inner core oligosaccharide lipid A + H+ + UDP  (cytosol)
   MetaNetX MNXR94192

15. galactosyltransferase I (LPS core synthesis), EC 2.4.1.-
   glucosyl-inner core oligosaccharide lipid A + UDPglucose -> galactosyl-glucosyl-inner core oligosaccharide lipid A + H+ + UDP  (cytosol)
   MetaNetX MNXR69104

16. glucosyltransferase II (LPS core synthesis), EC 2.4.1.-
   galactosyl-glucosyl-inner core oligosaccharide lipid A + UDPglucose -> glucosyl-galactosyl-glucosyl-inner core oligosaccharide lipid A + H+ + UDP  (cytosol)
   MetaNetX MNXR69158

17. glucosyltransferase III (LPS core synthesis), EC 2.4.1.-
   glucosyl-galactosyl-glucosyl-inner core oligosaccharide lipid A + UDPglucose -> glucosyl-glucosyl-galactosyl-glucosyl-inner core oligosaccharide lipid A + H+ + UDP  (cytosol)
   MetaNetX MNXR69159

18. heptosyltransferase IV (LPS core synthesis), EC 2.4.1.56
   ADP-L-glycero-D-manno-heptose + glucosyl-glucosyl-galactosyl-glucosyl-inner core oligosaccharide lipid A -> ADP + core oligosaccharide lipid A + H+  (cytosol)
   MetaNetX MNXR83109

19. 3-deoxy-D-manno-octulosonic acid transferase, EC 2.4.99.12
   CMP-3-deoxy-D-manno-octulosonate + 2,3,23-Tetrakis(beta-hydroxymyristoyl)-D-glucosaminyl-1,6-beta-D-glucosamine 1,4-bisphosphate -> CMP + H+ + KDO-lipid IV(A)  (cytosol)
   MetaNetX MNXR3619

20. sedoheptulose 7-phosphate isomerase (reversible), EC 5.3.1.-
   Sedoheptulose 7-phosphate <-> D-Glycero-D-manno-heptose 7-phosphate  (cytosol)
   MetaNetX MNXR19002

21. D-glycero-D-manno-heptose 7-phosphate kinase, EC 2.7.1.167, 2.7.7.70
   ATP + D-Glycero-D-manno-heptose 7-phosphate -> ADP + D-Glycero-D-manno-heptose 1,7-bisphosphate + H+  (cytosol)
   MetaNetX MNXR58824

22. D-glycero-D-manno-heptose 1,7-bisphosphate phosphatase, EC 3.1.3.82, 3.1.3.83
   D-Glycero-D-manno-heptose 1,7-bisphosphate + H2O -> D-Glycero-D-manno-heptose 1-phosphate + phosphate  (cytosol)
   MetaNetX MNXR2786

23. D-glycero-D-manno-hepose 1-phosphate adenyltransferase, EC 2.7.1.167, 2.7.7.70
   ATP + D-Glycero-D-manno-heptose 1-phosphate + H+ -> ADP-D-glycero-D-manno-heptose + Diphosphate  (cytosol)
   MetaNetX MNXR74523

24. ADP-D-glycero-D-manno-heptose epimerase, EC 5.1.3.20
   ADP-D-glycero-D-manno-heptose -> ADP-L-glycero-D-manno-heptose  (cytosol)
   MetaNetX MNXR74422

25. dTDP-4-dehydrorhamnose reductase, reversible, EC 1.1.1.133
   dTDP-4-dehydro-6-deoxy-L-mannose(2-) + H+ + NADPH <-> dTDP-L-rhamnose + NADP+  (cytosol)
   MetaNetX MNXR69950

26. UDP-3-O-acetylglucosamine deacetylase, EC 3.5.1.108
   H2O + UDP-3-O-(3-hydroxytetradecanoyl)-N-acetylglucosamine -> Acetate + UDP-3-O-(3-hydroxytetradecanoyl)-D-glucosamine  (cytosol)
   Genes: ACIN5109_RS14005
   MetaNetX MNXR56025

27. UDP-3-O-(3-hydroxymyristoyl)glucosamine acyltransferase, EC 2.3.1.191
   (R)-3-Hydroxytetradecanoyl-[acyl-carrier protein] + UDP-3-O-(3-hydroxytetradecanoyl)-D-glucosamine -> acyl carrier protein + H+ + UDP-2,3-bis(3-hydroxytetradecanoyl)glucosamine  (cytosol)
   Genes: ACIN5109_RS16415
   MetaNetX MNXR38093

28. Lipid A disaccaride synthase, EC 2.4.1.182
   2,3-Bis(3-hydroxytetradecanoyl)-beta-D-glucosaminyl 1-phosphate + UDP-2,3-bis(3-hydroxytetradecanoyl)glucosamine -> H+ + Lipid A Disaccharide + UDP  (cytosol)
   Genes: ACIN5109_RS18210
   MetaNetX MNXR55674

29. Tetraacyldisaccharide 4kinase, EC 2.7.1.130
   ATP + Lipid A Disaccharide -> ADP + H+ + 2,3,23-Tetrakis(beta-hydroxymyristoyl)-D-glucosaminyl-1,6-beta-D-glucosamine 1,4-bisphosphate  (cytosol)
   Genes: ACIN5109_RS18885
   MetaNetX MNXR5010

30. UDP-sugar hydrolase, EC 3.6.1.45
   H2O + UDP-2,3-bis(3-hydroxytetradecanoyl)glucosamine -> 2 H+ + 2,3-Bis(3-hydroxytetradecanoyl)-beta-D-glucosaminyl 1-phosphate + UMP  (cytosol)
   Genes: ACIN5109_RS15820
   MetaNetX MNXR5314

Genes: ACIN5109_RS20335, ACIN5109_RS11385, ACIN5109_RS09090, ACIN5109_RS18880, ACIN5109_RS11470, ACIN5109_RS16790, ACIN5109_RS18210, ACIN5109_RS18885, ACIN5109_RS16415, ACIN5109_RS14005, ACIN5109_RS15820

Subsystem: Lipopolysaccharide biosynthesis